One subsystem of filtered-Reactions.tbl (DriesClose/Validation-PaRMMoSaHN), a genome-scale metabolic model of an organism or community that the file does not name: 15 reactions and 6 genes.

reaction | equation | compartment | EC | gene rule | PMID
L-Leucine:2-oxoglutarate aminotransferase | 2-Oxoglutarate + L-Leucine <=> L-Glutamate + 4MOP | cytosol | 2.6.1.42 | KMAKEL_03075 | -
L-Valine:2-oxoglutarate aminotransferase | 2-Oxoglutarate + L-Valine <=> L-Glutamate + 3-Methyl-2-oxobutanoate | cytosol | 2.6.1.42 | KMAKEL_03075 | -
L-Isoleucine:2-oxoglutarate aminotransferase | 2-Oxoglutarate + L-Isoleucine <=> L-Glutamate + 3MOP | cytosol | 2.6.1.42 | KMAKEL_03075 | -
2,3-Dihydroxy-3-methylbutanoate hydro-lyase | 2,3-Dihydroxy-isovalerate => H2O + 3-Methyl-2-oxobutanoate | cytosol | 4.2.1.9 | KMAKEL_18090 | -
(R)-2,3-Dihydroxy-3-methylbutanoate hydro-lyase | (2R)-2,3-dihydroxy-3-methylbutanoate => H2O + 3-Methyl-2-oxobutanoate | cytosol | 4.2.1.9 | KMAKEL_18090 | -
pyruvate:pyruvate acetaldehydetransferase (decarboxylating) | 2 Pyruvate + H+ => CO2 + ALCTT | cytosol | 2.2.1.6, 4.1.3.18 | KMAKEL_08775 or KMAKEL_13665 or KMAKEL_18095 | -
2-Acetolactate pyruvate-lyase (carboxylating) | ALCTT + TPP <=> Pyruvate + 2-Hydroxyethyl-ThPP | cytosol | 2.2.1.6, 4.1.3.18 | KMAKEL_08775 or KMAKEL_13665 or KMAKEL_18095 | -
pyruvate:thiamin diphosphate acetaldehydetransferase (decarboxylating) | Pyruvate + H+ + TPP => CO2 + 2-Hydroxyethyl-ThPP | cytosol | 2.2.1.6, 4.1.3.18 | KMAKEL_08775 or KMAKEL_13665 or KMAKEL_18095 | -
(S)-2-Aceto-2-hydroxybutanoate pyruvate-lyase (carboxylating) | 2-Hydroxyethyl-ThPP + 2-Oxobutyrate <=> TPP + 2-Aceto-2-hydroxybutanoate | cytosol | 2.2.1.6, 4.1.3.18 | KMAKEL_08775 or KMAKEL_13665 or KMAKEL_18095 | -
(S)-2-Acetolactate pyruvate-lyase (carboxylating) | TPP + (2S)-2-hydroxy-2-methyl-3-oxobutanoate <=> Pyruvate + 2-Hydroxyethyl-ThPP | cytosol | 2.2.1.6, 4.1.3.18 | KMAKEL_08775 or KMAKEL_13665 or KMAKEL_18095 | -
pyruvate:2-oxobutanoate acetaldehydetransferase (decarboxylating) | Pyruvate + H+ + 2-Oxobutyrate => CO2 + 2-Aceto-2-hydroxybutanoate | cytosol | 2.2.1.6, 4.1.3.18 | KMAKEL_08775 or KMAKEL_13665 or KMAKEL_18095 | -
ketol-acid reductoisomerase (2-Acetolactate) | H+ + NADPH + 2-Aceto-2-hydroxybutanoate <=> NADP + 2,3-Dihydroxy-3-methylvalerate | cytosol | 1.1.1.86, 1.1.1.89 | KMAKEL_00840 | -
(R)-2,3-Dihydroxy-3-methylpentanoate hydro-lyase | 2,3-Dihydroxy-3-methylvalerate => H2O + 3MOP | cytosol | 4.2.1.9 | KMAKEL_18090 | -
dihydroxy-acid dehydratase (2,3-dihydroxy-3-methylpentanoate) | 2,3-Dihydroxy-3-methylvalerate => H2O + (R)-2-Oxo-3-methylpentanoate | cytosol | 4.2.1.9 | KMAKEL_18090 | -
pyruvate:pyruvate acetaldehydetransferase (decarboxylating) | 2 Pyruvate + H+ => CO2 + (2S)-2-hydroxy-2-methyl-3-oxobutanoate | cytosol | 2.2.1.6, 4.1.3.18 | KMAKEL_08775 or KMAKEL_13665 or KMAKEL_18095 | -

Subsystem: L-isoleucine biosynthesis II